D-Glutamine and D-glutamate metabolism in Rhodovulum sulfidophilum
Subsystem of KBase model GCF_001548075.1, a genome-scale metabolic model of Rhodovulum sulfidophilum. It holds 3 reactions and 3 genes.
The model file names no subsystems; reactions are grouped by the subsystem or pathway that their identifiers have in BiGG, VMH, KEGG or MetaCyc, so a group may be only a fragment of its pathway.

1. UDP-N-acetylmuramate:L-alanine ligase (ADP-forming) (rxn02286_c0), EC 6.3.2.8
   ATP + L-Alanine + UDP-MurNAc -> ADP + Phosphate + H+ + UDP-N-acetylmuramoyl-L-alanine  (cytosol)
   Genes: NHU_RS13730

2. UDP-N-acetylmuramoyl-L-alanine:D-glutamate ligase(ADP-forming) (rxn02008_c0), EC 6.3.2.9
   ATP + D-Glutamate + UDP-N-acetylmuramoyl-L-alanine -> ADP + Phosphate + H+ + UDP-N-acetylmuramoyl-L-alanyl-D-glutamate  (cytosol)
   Genes: NHU_RS05580

3. glutamate racemase (rxn00193_c0), EC 5.1.1.3
   L-Glutamate <-> D-Glutamate  (cytosol)
   Genes: NHU_RS11430